Microbial metabolism in diverse environments - Medicago truncatula (barrel medic) (part 1 of 2)
KEGG pathway mtr01120
Organism: Medicago truncatula (barrel medic) (Eukaryotes > Plants > Eudicots > Pea family)
Genes are placed on KEGG's reference pathway by orthology. The organism may not use every step.
Class: Pathway map

## Reductive pentose phosphate cycle (Calvin cycle) (module M00165, complete in this genome)
1) CO2 + D-Ribulose 1,5-bisphosphate <=> 3-Phospho-D-glycerate. D-Ribulose 1,5-bisphosphate + CO2 + H2O <=> 2 3-Phospho-D-glycerate (R00024, EC 4.1.1.39). Catalysed by ribulose-bisphosphate carboxylase large chain: 120576791, 120579494, 120580073, 120580927, rbcL (5333101); ribulose-bisphosphate carboxylase small chain: 112416064, 11420076, 11446762, 25497418, 25497422, 25497424, 25497425.
2) 3-Phospho-D-glycerate <=> 3-Phospho-D-glyceroyl phosphate. ATP + 3-Phospho-D-glycerate <=> ADP + 3-Phospho-D-glyceroyl phosphate (R01512, EC 2.7.2.3). Catalysed by phosphoglycerate kinase: 11421966, 11424739, 11441786, 25495634.
3) 3-Phospho-D-glyceroyl phosphate <=> D-Glyceraldehyde 3-phosphate. D-Glyceraldehyde 3-phosphate + Orthophosphate + NAD+ <=> 3-Phospho-D-glyceroyl phosphate + NADH + H+ (R01061, EC 1.2.1.12). Catalysed by glyceraldehyde 3-phosphate dehydrogenase (phosphorylating): 11407960, 11425454, 11441068, 25495698. Alternatively: D-Glyceraldehyde 3-phosphate + Orthophosphate + NADP+ <=> 3-Phospho-D-glyceroyl phosphate + NADPH + H+ (R01063, EC 1.2.1.13). Catalysed by glyceraldehyde-3-phosphate dehydrogenase (NADP+) (phosphorylating): 11428156, 11437530.
4) D-Glyceraldehyde 3-phosphate <=> Glycerone phosphate (R01015, EC 5.3.1.1). Catalysed by triosephosphate isomerase (TIM): 25487887, 25499344.
5) D-Glyceraldehyde 3-phosphate + Glycerone phosphate <=> D-Fructose 1,6-bisphosphate. D-Fructose 1,6-bisphosphate <=> Glycerone phosphate + D-Glyceraldehyde 3-phosphate (R01068, EC 4.1.2.13). Catalysed by fructose-bisphosphate aldolase, class I: 11433706, 11440200, 11445395, 120576861, 25483885, 25485453, 25492390, 25494828.
6) D-Fructose 1,6-bisphosphate <=> D-Fructose 6-phosphate. D-Fructose 1,6-bisphosphate + H2O <=> D-Fructose 6-phosphate + Orthophosphate (R00762, EC 3.1.3.11). Catalysed by fructose-1,6-bisphosphatase I: 11416430, 11430747, 25496103, 25498664.
7) D-Fructose 6-phosphate + D-Glyceraldehyde 3-phosphate <=> D-Erythrose 4-phosphate + D-Xylulose 5-phosphate (R01067, EC 2.2.1.1). Catalysed by transketolase: 11423341, 11424367.
8) D-Erythrose 4-phosphate + Glycerone phosphate <=> Sedoheptulose 1,7-bisphosphate. Sedoheptulose 1,7-bisphosphate <=> Glycerone phosphate + D-Erythrose 4-phosphate (R01829, EC 4.1.2.13). Catalysed by fructose-bisphosphate aldolase, class I: 11433706, 11440200, 11445395, 120576861, 25483885, 25485453, 25492390, 25494828.
9) From the product of step 7: D-Erythrose 4-phosphate + D-Fructose 6-phosphate <=> Sedoheptulose 7-phosphate + D-Glyceraldehyde 3-phosphate. Sedoheptulose 7-phosphate + D-Glyceraldehyde 3-phosphate <=> D-Erythrose 4-phosphate + D-Fructose 6-phosphate (R08575, EC 2.2.1.2). Catalysed by transaldolase: 11406940, 11410681, 25501975.
10) From the product of step 8: Sedoheptulose 1,7-bisphosphate <=> Sedoheptulose 7-phosphate. Sedoheptulose 1,7-bisphosphate + H2O <=> Sedoheptulose 7-phosphate + Orthophosphate (R01845, EC 3.1.3.37). Catalysed by sedoheptulose-bisphosphatase: 11408199.
11) Sedoheptulose 7-phosphate + D-Glyceraldehyde 3-phosphate <=> D-Ribose 5-phosphate + D-Xylulose 5-phosphate (R01641, EC 2.2.1.1). Catalysed by transketolase: 11423341, 11424367.
12) D-Ribose 5-phosphate <=> D-Ribulose 5-phosphate (R01056, EC 5.3.1.6). Catalysed by ribose 5-phosphate isomerase A: 11409058, 11410188, 11421390.
13) From the product of step 11: D-Xylulose 5-phosphate <=> D-Ribulose 5-phosphate. D-Ribulose 5-phosphate <=> D-Xylulose 5-phosphate (R01529, EC 5.1.3.1). Catalysed by ribulose-phosphate 3-epimerase: 25490535, 25493830, 25497874.
14) D-Ribulose 5-phosphate <=> D-Ribulose 1,5-bisphosphate. ATP + D-Ribulose 5-phosphate <=> ADP + D-Ribulose 1,5-bisphosphate (R01523, EC 2.7.1.19). Catalysed by phosphoribulokinase: 11412336.

## Pentose phosphate pathway (Pentose phosphate cycle) (module M00004, complete in this genome)
1) beta-D-Glucose 6-phosphate <=> D-Glucono-1,5-lactone 6-phosphate. beta-D-Glucose 6-phosphate + NADP+ <=> D-Glucono-1,5-lactone 6-phosphate + NADPH + H+ (R02736, EC 1.1.1.363, 1.1.1.49). Catalysed by glucose-6-phosphate 1-dehydrogenase: 11424460, 11427023, 11440318, 120577280, 25481550, 25495714. Alternatively: beta-D-Glucose 6-phosphate + NAD+ <=> D-Glucono-1,5-lactone 6-phosphate + NADH + H+ (R10907, EC 1.1.1.363). Catalysed by glucose-6-phosphate 1-dehydrogenase: 11424460, 11427023, 11440318, 120577280, 25481550, 25495714.
2) D-Glucono-1,5-lactone 6-phosphate <=> 6-Phospho-D-gluconate. D-Glucono-1,5-lactone 6-phosphate + H2O <=> 6-Phospho-D-gluconate (R02035, EC 3.1.1.31). Catalysed by 6-phosphogluconolactonase: 11420516, 11437926, 25482355, 25482356.
3) 6-Phospho-D-gluconate <=> D-Ribulose 5-phosphate. 6-Phospho-D-gluconate + NADP+ <=> D-Ribulose 5-phosphate + CO2 + NADPH + H+ (R01528, EC 1.1.1.44). Catalysed by 6-phosphogluconate dehydrogenase: 25497623, 25502143. Alternatively: 6-Phospho-D-gluconate + NAD+ <=> D-Ribulose 5-phosphate + CO2 + NADH + H+ (R10221, EC 1.1.1.343). Catalysed by 6-phosphogluconate dehydrogenase: 25497623, 25502143.
4) D-Ribulose 5-phosphate <=> D-Xylulose 5-phosphate. Reaction R01529 (25490535, 25493830, 25497874), as in step 13 of module M00165.
5) From the product of step 3: D-Ribulose 5-phosphate <=> D-Ribose 5-phosphate. Reaction R01056 (11409058, 11410188, 11421390), as in step 12 of module M00165.
6) D-Ribose 5-phosphate + D-Xylulose 5-phosphate <=> Sedoheptulose 7-phosphate + D-Glyceraldehyde 3-phosphate. Reaction R01641 (11423341, 11424367), as in step 11 of module M00165.
7) Sedoheptulose 7-phosphate + D-Glyceraldehyde 3-phosphate <=> D-Erythrose 4-phosphate + D-Fructose 6-phosphate. Reaction R08575 (11406940, 11410681, 25501975), as in step 9 of module M00165.
8) D-Erythrose 4-phosphate + D-Xylulose 5-phosphate <=> D-Fructose 6-phosphate + D-Glyceraldehyde 3-phosphate. Reaction R01067 (11423341, 11424367), as in step 7 of module M00165.
9) D-Fructose 6-phosphate <=> alpha-D-Glucose 6-phosphate. alpha-D-Glucose 6-phosphate <=> D-Fructose 6-phosphate (R13199, EC 5.3.1.9). Catalysed by glucose-6-phosphate isomerase: 11426025, 11434432.
10) alpha-D-Glucose 6-phosphate <=> beta-D-Glucose 6-phosphate (R02739, EC 5.1.3.15, 5.3.1.9). Catalysed by glucose-6-phosphate 1-epimerase: 11406522, 11419460, 11426124, 11431767, 11438410, 11439651, 25495118; glucose-6-phosphate isomerase: 11426025, 11434432.

## C4-dicarboxylic acid cycle, NAD - malic enzyme type (module M00171, complete in this genome)
1) Phosphoenolpyruvate <=> Oxaloacetate. Orthophosphate + Oxaloacetate <=> H2O + Phosphoenolpyruvate + CO2 (R00345, EC 4.1.1.31). Catalysed by phosphoenolpyruvate carboxylase: 11405385, 11407264, 11409065, 11413239, 25479382, 25502534.
2) Oxaloacetate <=> L-Aspartate. L-Aspartate + 2-Oxoglutarate <=> Oxaloacetate + L-Glutamate (R00355, EC 2.6.1.1). Catalysed by aspartate aminotransferase, cytoplasmic: 25490097; aspartate aminotransferase, mitochondrial: 11408458, 11419383.
3) L-Aspartate <=> Oxaloacetate. Reaction R00355 (25490097, 11408458, 11419383), as in step 2 of module M00171.
4) Oxaloacetate <=> (S)-Malate. (S)-Malate + NAD+ <=> Oxaloacetate + NADH + H+ (R00342, EC 1.1.1.37). Catalysed by malate dehydrogenase: 11430390, 11436578, 25484448; malate dehydrogenase: 11405683, 11420535, 120580136, 25502524.
5) (S)-Malate <=> Pyruvate. (S)-Malate + NAD+ <=> Pyruvate + CO2 + NADH + H+ (R00214, EC 1.1.1.39). Catalysed by malate dehydrogenase (decarboxylating): 11420682, 11433166, 11446923.
6) Pyruvate <=> L-Alanine. L-Alanine + 2-Oxoglutarate <=> Pyruvate + L-Glutamate (R00258, EC 2.6.1.2). Catalysed by alanine transaminase: 11444017; glutamate--glyoxylate aminotransferase: 11409437.
7) L-Alanine <=> Pyruvate. Reaction R00258 (11444017, 11409437), as in step 6 of module M00171.
8) Pyruvate <=> Phosphoenolpyruvate. ATP + Pyruvate + Orthophosphate <=> AMP + Phosphoenolpyruvate + Diphosphate (R00206, EC 2.7.9.1). Catalysed by pyruvate, orthophosphate dikinase: 11417770, 120580162.

## C4-dicarboxylic acid cycle, NADP - malic enzyme type (module M00172, complete in this genome)
1) Phosphoenolpyruvate <=> Oxaloacetate. Reaction R00345 (11405385, 11407264, 11409065, 11413239, 25479382, 25502534), as in step 1 of module M00171.
2) Oxaloacetate <=> (S)-Malate. (S)-Malate + NADP+ <=> Oxaloacetate + NADPH + H+ (R00343, EC 1.1.1.82). Catalysed by malate dehydrogenase (NADP+): 25484827.
3) (S)-Malate <=> Pyruvate + CO2. (S)-Malate + NADP+ <=> Pyruvate + CO2 + NADPH + H+ (R00216, EC 1.1.1.40). Catalysed by malate dehydrogenase (oxaloacetate-decarboxylating)(NADP+): 11412374, 11419897, 11434761, 25490143.
4) Pyruvate <=> Phosphoenolpyruvate. Reaction R00206 (11417770, 120580162), as in step 8 of module M00171.

## Assimilatory nitrate reduction, nitrate => ammonia (module M00531, complete in this genome)
1) Nitrate <=> Nitrite. Nitrite + NAD+ + H2O <=> Nitrate + NADH + H+ (R00794, EC 1.7.1.1, 1.7.1.2). Catalysed by nitrate reductase (NAD(P)H): 11410374, 11415881, 11428809. Alternatively: Nitrite + NADP+ + H2O <=> Nitrate + NADPH + H+ (R00796, EC 1.7.1.2, 1.7.1.3). Catalysed by nitrate reductase (NAD(P)H): 11410374, 11415881, 11428809.
2) Nitrite <=> Ammonia. Ammonia + 2 H2O + 6 Oxidized ferredoxin <=> Nitrite + 6 Reduced ferredoxin + 6 H+ (R00790, EC 1.7.7.1). Catalysed by ferredoxin-nitrite reductase: 11445727.

## Further reactions
  Acetyl-CoA <=> Malonyl-CoA. ATP + Acetyl-CoA + HCO3- <=> ADP + Orthophosphate + Malonyl-CoA (R00742, EC 6.4.1.2). Catalysed by acetyl-CoA carboxylase, biotin carboxylase subunit: 11442175; acetyl-CoA carboxylase carboxyl transferase subunit alpha: 25498718; acetyl-CoA carboxylase biotin carboxyl carrier protein: 11414487, 11420469, 11442359; acetyl-CoA carboxylase / biotin carboxylase 1: 25489411, 25489412.
  3-Hydroxypropionyl-CoA <=> Propenoyl-CoA. 3-Hydroxypropionyl-CoA <=> Propenoyl-CoA + H2O (R03045, EC 4.2.1.17). Catalysed by enoyl-CoA hydratase: 11418333.
  Succinate <=> Fumarate. Quinone + Succinate <=> Hydroquinone + Fumarate (R02164, EC 1.3.5.1). Catalysed by succinate dehydrogenase (ubiquinone) flavoprotein subunit: 11405633; succinate dehydrogenase (ubiquinone) iron-sulfur subunit: 25479657, 25485801; succinate dehydrogenase (ubiquinone) cytochrome b560 subunit: 11443418; succinate dehydrogenase (ubiquinone) subunit 4: 11436549.
  Fumarate <=> (S)-Malate. (S)-Malate <=> Fumarate + H2O (R01082, EC 4.2.1.2). Catalysed by fumarate hydratase, class II: 11428376.
  Succinate semialdehyde <=> 4-Hydroxybutanoic acid. 4-Hydroxybutanoic acid + NADP+ <=> Succinate semialdehyde + H+ + NADPH (R09281, EC 1.1.1.-). Catalysed by glyoxylate/succinic semialdehyde reductase: 11432939, 25500766.
  Crotonoyl-CoA <=> (S)-3-Hydroxybutanoyl-CoA. (S)-3-Hydroxybutanoyl-CoA <=> Crotonoyl-CoA + H2O (R03026, EC 4.2.1.17). Catalysed by enoyl-CoA hydratase: 11418333.
  Acetoacetyl-CoA <=> Acetyl-CoA. 2 Acetyl-CoA <=> CoA + Acetoacetyl-CoA (R00238, EC 2.3.1.9). Catalysed by acetyl-CoA C-acetyltransferase: 11424070, 25481093, 25494326.
  2-Oxoglutarate <=> Isocitrate. Isocitrate + NADP+ <=> 2-Oxoglutarate + CO2 + NADPH + H+ (R00267, EC 1.1.1.42). Catalysed by isocitrate dehydrogenase: 11419675, 11425956, 11445769.
  Isocitrate <=> cis-Aconitate. Isocitrate <=> cis-Aconitate + H2O (R01900, EC 4.2.1.3). Catalysed by aconitate hydratase: 11416041, 11421844, 11440920.
  cis-Aconitate <=> Citrate. Citrate <=> cis-Aconitate + H2O (R01325, EC 4.2.1.3). Catalysed by aconitate hydratase: 11416041, 11421844, 11440920.
  Citrate <=> Acetyl-CoA. ATP + Citrate + CoA <=> ADP + Orthophosphate + Acetyl-CoA + Oxaloacetate (R00352, EC 2.3.3.8). Catalysed by ATP citrate (pro-S)-lyase: 11407101, 11413900, 11425415.
  Oxaloacetate + Acetyl-CoA <=> Citrate. Citrate + CoA <=> Acetyl-CoA + H2O + Oxaloacetate (R00351, EC 2.3.3.1). Catalysed by citrate synthase: 11437065, 11445289, 25486862.
  Isocitrate <=> Oxalosuccinate. Isocitrate + NADP+ <=> Oxalosuccinate + NADPH + H+ (R01899, EC 1.1.1.42). Catalysed by isocitrate dehydrogenase: 11419675, 11425956, 11445769.
  Oxalosuccinate <=> 2-Oxoglutarate. Oxalosuccinate <=> 2-Oxoglutarate + CO2 (R00268, EC 1.1.1.42). Catalysed by isocitrate dehydrogenase: 11419675, 11425956, 11445769.
  2-Oxoglutarate <=> L-Glutamate. L-Glutamate + NADP+ + H2O <=> 2-Oxoglutarate + Ammonia + NADPH + H+ (R00248, EC 1.4.1.3, 1.4.1.4). Catalysed by glutamate dehydrogenase (NAD(P)+): 11414500, 11433210, 25493591, 25498983; glutamate dehydrogenase (NADP+): 25500394.
  Glycine <=> L-Serine. 5,10-Methylenetetrahydrofolate + Glycine + H2O <=> Tetrahydrofolate + L-Serine (R00945, EC 2.1.2.1). Catalysed by glycine hydroxymethyltransferase: 11405458, 11415840, 11420162, 11424199, 11429401, 11442479, 11445860.
  L-Serine <=> Hydroxypyruvate. L-Serine + Glyoxylate <=> Hydroxypyruvate + Glycine (R00588, EC 2.6.1.45). Catalysed by alanine-glyoxylate transaminase / serine-glyoxylate transaminase / serine-pyruvate transaminase: 11423326, 11440516.
  Hydroxypyruvate <=> D-Glycerate. D-Glycerate + NAD+ <=> Hydroxypyruvate + NADH + H+ (R01388, EC 1.1.1.29, 1.1.1.81). Catalysed by glycerate dehydrogenase: 25485608; glyoxylate/hydroxypyruvate reductase: 25500999, 25501000.
  2-Phospho-D-glycerate <=> Phosphoenolpyruvate. 2-Phospho-D-glycerate <=> Phosphoenolpyruvate + H2O (R00658, EC 4.2.1.11). Catalysed by enolase 1/2/3: 11442340, 11446699, 25486813, 25499389.
  5-Carboxy-2-pentenoyl-CoA <=> (3S)-3-Hydroxyadipyl-CoA. 5-Carboxy-2-pentenoyl-CoA + H2O <=> (3S)-3-Hydroxyadipyl-CoA (R06942, EC 4.2.1.17). Catalysed by enoyl-CoA hydratase: 11418333.
  (3S)-3-Hydroxyadipyl-CoA <=> 3-Oxoadipyl-CoA. (3S)-3-Hydroxyadipyl-CoA + NAD+ <=> 3-Oxoadipyl-CoA + NADH + H+ (R06941, EC 1.1.1.157). Catalysed by 3-hydroxybutyryl-CoA dehydrogenase: 11410682.
  Acetate <=> Acetyl-CoA. ATP + Acetate + CoA <=> AMP + Diphosphate + Acetyl-CoA (R00235, EC 6.2.1.1). Catalysed by acetyl-CoA synthetase: 11437257; acetate/butyrate---CoA ligase: 11422889, 25486581.
  Formate + Tetrahydrofolate <=> 10-Formyltetrahydrofolate. Tetrahydrofolate + Formate + ATP <=> ADP + Orthophosphate + 10-Formyltetrahydrofolate (R00943, EC 6.3.4.3). Catalysed by formate--tetrahydrofolate ligase: 11428805.
  5,10-Methylenetetrahydrofolate <=> 5-Methyltetrahydrofolate. 5-Methyltetrahydrofolate + NAD+ <=> 5,10-Methylenetetrahydrofolate + NADH + H+ (R07168, EC 1.5.1.54). Catalysed by methylenetetrahydrofolate reductase (NADH): 25482865.
  (2R)-3-Sulfolactate <=> 3-Sulfopyruvate. (2R)-3-Sulfolactate + NAD+ <=> 3-Sulfopyruvate + NADH + H+ (R07136, EC 1.1.1.37). Catalysed by malate dehydrogenase: 11430390, 11436578, 25484448; malate dehydrogenase: 11405683, 11420535, 120580136, 25502524.
  L-Aspartate <=> 4-Phospho-L-aspartate. ATP + L-Aspartate <=> ADP + 4-Phospho-L-aspartate (R00480, EC 2.7.2.4). Catalysed by aspartate kinase: 11438559, 25495901; bifunctional aspartokinase / homoserine dehydrogenase 1: 11410334, 11442481.
  4-Phospho-L-aspartate <=> L-Aspartate 4-semialdehyde. L-Aspartate 4-semialdehyde + Orthophosphate + NADP+ <=> 4-Phospho-L-aspartate + NADPH + H+ (R02291, EC 1.2.1.11). Catalysed by aspartate-semialdehyde dehydrogenase: 11415757.
  3-Oxopropanoate <=> Acetyl-CoA. 3-Oxopropanoate + CoA + NAD+ <=> Acetyl-CoA + CO2 + NADH + H+ (R00705, EC 1.2.1.18, 1.2.1.27). Catalysed by malonate-semialdehyde dehydrogenase (acetylating) / methylmalonate-semialdehyde dehydrogenase: 11410416, 11430354.
  3-Oxopropanoate <=> Acetyl-CoA. 3-Oxopropanoate + CoA + NADP+ <=> Acetyl-CoA + CO2 + NADPH + H+ (R00706, EC 1.2.1.18). Catalysed by malonate-semialdehyde dehydrogenase (acetylating) / methylmalonate-semialdehyde dehydrogenase: 11410416, 11430354.
  D-Fructose 6-phosphate <=> D-Fructose 1,6-bisphosphate. ATP + D-Fructose 6-phosphate <=> ADP + D-Fructose 1,6-bisphosphate (R00756, EC 2.7.1.11). Catalysed by 6-phosphofructokinase 1: 11405809, 11410489, 11415742, 11423706, 11430664, 11438579, 25490151, 25494344.
  Oxaloacetate <=> Phosphoenolpyruvate. ATP + Oxaloacetate <=> ADP + Phosphoenolpyruvate + CO2 (R00341, EC 4.1.1.49). Catalysed by phosphoenolpyruvate carboxykinase (ATP): 11433679, 25495006, 25501396.
  Sulfate <=> Adenylyl sulfate. ATP + Sulfate <=> Diphosphate + Adenylyl sulfate (R00529, EC 2.7.7.4). Catalysed by 3'-phosphoadenosine 5'-phosphosulfate synthase: 25485115, 25495488.
  Adenylyl sulfate <=> 3'-Phosphoadenylyl sulfate. ATP + Adenylyl sulfate <=> ADP + 3'-Phosphoadenylyl sulfate (R00509, EC 2.7.1.25). Catalysed by adenylylsulfate kinase: 11407258, 11418757, 25498985; 3'-phosphoadenosine 5'-phosphosulfate synthase: 25485115, 25495488.
  Sulfite <=> Hydrogen sulfide. Hydrogen sulfide + 6 Oxidized ferredoxin + 3 H2O <=> Sulfite + 6 Reduced ferredoxin + 6 H+ (R00859, EC 1.8.7.1). Catalysed by sulfite reductase (ferredoxin): 25492872.
  Acetaldehyde <=> Acetate. Acetaldehyde + NAD+ + H2O <=> Acetate + NADH + H+ (R00710, EC 1.2.1.3). Catalysed by aldehyde dehydrogenase (NAD+): 11411505, 11413753, 11433409, 11441005, 11443205, 25482459, 25489543, 25492569, 25501312; aldehyde dehydrogenase family 7 member A1: 11437741.
  Glycolate <=> Glyoxylate. Glycolate + NADP+ <=> Glyoxylate + NADPH + H+ (R00465, EC 1.1.1.79). Catalysed by glyoxylate/hydroxypyruvate reductase: 25500999, 25501000; glyoxylate/succinic semialdehyde reductase: 11432939, 25500766.
  Glycolate <=> Glyoxylate. Glycolate + Oxygen <=> Glyoxylate + Hydrogen peroxide (R00475, EC 1.1.3.15). Catalysed by (S)-2-hydroxy-acid oxidase: 120577450, 120577451, 120577452, 120577602, 120577617, 25487060.
  Glycolate <=> Glyoxylate. Glycolate + NAD+ <=> Glyoxylate + NADH + H+ (R00717, EC 1.1.1.29). Catalysed by glycerate dehydrogenase: 25485608.
  3-Hydroxypropanoate <=> 3-Oxopropanoate. 3-Hydroxypropanoate + NAD+ <=> 3-Oxopropanoate + NADH + H+ (R01608, EC 1.1.1.59). Catalysed by 3-hydroxyisobutyrate/3-hydroxypropionate dehydrogenase: 11408758.
  Succinate <=> Succinyl-CoA. ITP + Succinate + CoA <=> IDP + Orthophosphate + Succinyl-CoA (R00727, EC 6.2.1.4). Catalysed by succinyl-CoA synthetase alpha subunit: 11414653; succinyl-CoA synthetase beta subunit: 25484225.
  Fumarate + Acetoacetate <=> 4-Fumarylacetoacetate. Acetoacetate + Fumarate <=> 4-Fumarylacetoacetate + H2O (R01364, EC 3.7.1.2). Catalysed by fumarylacetoacetase: 11411049.
  (S)-Malate <=> Glyoxylate. (S)-Malate + CoA <=> Acetyl-CoA + H2O + Glyoxylate (R00472, EC 2.3.3.9). Catalysed by malate synthase: 25500778.
  Pyruvate <=> Phosphoenolpyruvate. ATP + Pyruvate <=> ADP + Phosphoenolpyruvate (R00200, EC 2.7.1.40). Catalysed by pyruvate kinase: 11419730, 11429725, 11431881, 11435634, 11440906, 11446186, 25484474, 25484886, 25485305, 25495079, 25496020, 25499373.
  Pyruvate <=> Acetyl-CoA. Pyruvate + CoA + NAD+ <=> Acetyl-CoA + CO2 + NADH + H+ (R00209, EC 1.2.1.104). Catalysed by pyruvate dehydrogenase E1 component subunit alpha: 11414398, 11416624, 25500614; pyruvate dehydrogenase E1 component subunit beta: 11411402, 11442185, 120577439; dihydrolipoyl dehydrogenase: 11408806, 11422305, 25494137; pyruvate dehydrogenase E2 component (dihydrolipoyllysine-residue acetyltransferase): 11423972, 25484885, 25484957, 25485515.
  (S)-3-Hydroxybutanoyl-CoA <=> Acetoacetyl-CoA. (S)-3-Hydroxybutanoyl-CoA + NADP+ <=> Acetoacetyl-CoA + NADPH + H+ (R01976, EC 1.1.1.157). Catalysed by 3-hydroxybutyryl-CoA dehydrogenase: 11410682.
  L-Glutamate <=> L-Glutamine. 2 L-Glutamate + 2 Oxidized ferredoxin <=> L-Glutamine + 2-Oxoglutarate + 2 Reduced ferredoxin + 2 H+ (R00021, EC 1.4.7.1). Catalysed by glutamate synthase (ferredoxin): 11415038.
  L-Glutamate <=> L-Glutamine. 2 L-Glutamate + NAD+ <=> L-Glutamine + 2-Oxoglutarate + NADH + H+ (R00093, EC 1.4.1.14). Catalysed by glutamate synthase (NADH): 25482265.
  L-Glutamate <=> 2-Oxoglutarate. L-Glutamate + NAD+ + H2O <=> 2-Oxoglutarate + Ammonia + NADH + H+ (R00243, EC 1.4.1.3). Catalysed by glutamate dehydrogenase (NAD(P)+): 11414500, 11433210, 25493591, 25498983.
  2-Oxoglutarate <=> Succinyl-CoA. 2-Oxoglutarate + CoA + NAD+ <=> Succinyl-CoA + CO2 + NADH + H+ (R08549, EC 1.2.1.105). Catalysed by 2-oxoglutarate dehydrogenase E1 component: 11443322, 25485706; dihydrolipoyl dehydrogenase: 11408806, 11422305, 25494137; 2-oxoglutarate dehydrogenase E2 component (dihydrolipoamide succinyltransferase): 11419773, 11442277.
  L-Glutamate <=> 4-Aminobutanoate. L-Glutamate <=> 4-Aminobutanoate + CO2 (R00261, EC 4.1.1.15). Catalysed by glutamate decarboxylase: 11408278, 11433639, 120577330, 25496687.
  4-Aminobutanoate <=> Succinate semialdehyde. 4-Aminobutanoate + Pyruvate <=> Succinate semialdehyde + L-Alanine (R10178, EC 2.6.1.96). Catalysed by 4-aminobutyrate---pyruvate transaminase: 11438136.
  L-Glutamate <=> L-Glutamyl-tRNA(Glu). tRNA(Glu) + L-Glutamate + ATP <=> L-Glutamyl-tRNA(Glu) + Diphosphate + AMP (R05578, EC 6.1.1.17). Catalysed by glutamyl-tRNA synthetase: 11407510, 25500188.
  L-Glutamyl-tRNA(Glu) <=> (S)-4-Amino-5-oxopentanoate. L-Glutamyl-tRNA(Glu) + NADPH + H+ <=> (S)-4-Amino-5-oxopentanoate + tRNA(Glu) + NADP+ (R04109, EC 1.2.1.70). Catalysed by glutamyl-tRNA reductase: 11407725, 11421100, 11437109.
  (S)-4-Amino-5-oxopentanoate <=> 5-Aminolevulinate. 5-Aminolevulinate <=> (S)-4-Amino-5-oxopentanoate (R02272, EC 5.4.3.8). Catalysed by glutamate-1-semialdehyde 2,1-aminomutase: 11420447.
